One subsystem of CC4414_CarveMe_Model (pramotec/GSMN_chlamy), a genome-scale metabolic model of an organism or community that the file does not name: 3 reactions and 2 genes.
The model file names no subsystems; reactions are grouped by the subsystem or pathway that their identifiers have in BiGG, VMH, KEGG or MetaCyc, so a group may be only a fragment of its pathway.

1. Dehydrogluconokinase, EC 2.7.1.13
   2-Dehydro-D-gluconate + ATP + 2 H+ → 6-Phospho-2-dehydro-D-gluconate + ADP  (cytosol)
   Genes: g4132_t1

2. Phosphogluconate 2 dehydrogenase, EC 1.1.1.43
   6-Phospho-2-dehydro-D-gluconate + NADPH ⇌ 6-Phospho-D-gluconate + 2 H+ + NADP+  (cytosol)
   Genes: g306_t1

3. Gluconate 2 dehydrogenase  periplasm
   D-Gluconate [periplasm] + Ubiquinone-8 [cytosol] ⇌ 2-Dehydro-D-gluconate [periplasm] + Ubiquinol-8 [cytosol]

Subsystem: Glycolysis